Path2Models BMID000000141626: Aminoacyl-tRNA biosynthesis
Organism: Halopiger xanaduensis (strain DSM 18323 / JCM 14033 / SH-6)
25 reactions and 51 genes.
The model assigns no subsystems; reactions are grouped by the KEGG pathway of their KEGG reaction, so a group may be only a fragment of its pathway. Arrows are two-way because the pipeline did not curate directions.

1. L-Cysteine:tRNA(Cys) ligase (AMP-forming) (MNXR55176_i), EC 6.1.1.16
   H(+) + ATP + L-cysteine zwitterion + tRNA(Cys) <-> diphosphate(3-) + AMP + L-cysteinyl-tRNA(Cys)  (intracellular)
   Genes: cysS or MetaCyc_GIXL_2703_MONOMER

2. L-glutamate:tRNA(Glu) ligase (AMP-forming) (MNXR48752_i), EC 6.1.1.17, 6.1.1.24
   ATP + L-glutamate + tRNA(Glu) <-> diphosphate(3-) + AMP + L-glutamyl-tRNA(Glu)  (intracellular)
   Genes: HALXA_RS00205 or MetaCyc_GIXL_42_MONOMER

3. Glu-tRNA(Gln):L-glutamine amido-ligase(ADP-forming) (MNXR59559_i), EC 6.3.5.7
   H2O + ATP + L-glutamine zwitterion + L-glutamyl-tRNA(Glu) <-> 2 H(+) + ADP + L-glutamate + Gln-tRNA(Gln) + phosphate  (intracellular)
   Genes: gatD or gatC or gatA or gatE or gatB or MetaCyc_GIXL_2646_MONOMER or MetaCyc_GIXL_2647_MONOMER or MetaCyc_GIXL_2711_MONOMER or MetaCyc_GIXL_3249_MONOMER

4. L-Glutamine:tRNA(Gln) ligase (AMP-forming) (MNXR35885_i), EC 6.1.1.18
   H(+) + diphosphate(3-) + AMP + Gln-tRNA(Gln) <-> ATP + L-glutamine zwitterion + tRNA(Gln)  (intracellular)

5. Asp-tRNA(Asn):L-glutamine amido-ligase (ADP-forming) (MNXR36000_i), EC 6.3.5.6
   H2O + ATP + L-glutamine zwitterion + L-aspartyl-tRNA(Asn) <-> 2 H(+) + ADP + L-glutamate + Asn-tRNA(Asn) + phosphate  (intracellular)
   Genes: gatC or gatA or gatB or MetaCyc_GIXL_2647_MONOMER or MetaCyc_GIXL_2711_MONOMER

6. L-Asparagine:tRNA(Asn) ligase (AMP-forming) (MNXR48605_i), EC 6.1.1.22
   H(+) + diphosphate(3-) + AMP + Asn-tRNA(Asn) <-> L-asparagine zwitterion + ATP + tRNA(Asn)  (intracellular)

7. L-Aspartate:tRNAAsp ligase (AMP-forming) (MNXR48604_i), EC 6.1.1.-, 6.1.1.23
   ATP + L-aspartate(1-) + tRNA(Asn) <-> diphosphate(3-) + AMP + L-aspartyl-tRNA(Asn)  (intracellular)
   Genes: MetaCyc_GIXL_1836_MONOMER

8. L-Aspartate:tRNA(Asp) ligase (AMP-forming) (MNXR55086_i), EC 6.1.1.12, 6.1.1.23
   ATP + L-aspartate(1-) + tRNA(Asp) <-> diphosphate(3-) + AMP + L-aspartyl-tRNA(Asn)  (intracellular)
   Genes: aspS or MetaCyc_GIXL_1836_MONOMER

9. L-Isoleucine:tRNA(Ile) ligase (AMP-forming) (MNXR48610_i), EC 6.1.1.5
   H(+) + diphosphate(3-) + AMP + L-isoleucyl-tRNA(Ile) <-> L-isoleucine zwitterion + ATP + tRNA(Ile)  (intracellular)
   Genes: ileS or MetaCyc_GIXL_495_MONOMER or MetaCyc_GIXL_548_MONOMER

10. L-Histidine:tRNA(His) ligase (AMP-forming) (MNXR48609_i), EC 6.1.1.21
   H(+) + diphosphate(3-) + AMP + L-histidyl-tRNA(His) <-> L-histidine zwitterion + ATP + tRNA(His)  (intracellular)
   Genes: hisS or MetaCyc_GIXL_2830_MONOMER

11. L-Phenylalanine:tRNA(Ala) ligase (AMP-forming) (MNXR48614_i), EC 6.1.1.20
   H(+) + diphosphate(3-) + AMP + L-phenylalanyl-tRNA(Phe) <-> ATP + tRNA(Phe) + L-phenylalanine  (intracellular)
   Genes: pheS or pheT or MetaCyc_GIXL_482_MONOMER

12. L-Arginine:tRNA(Arg) ligase (AMP-forming) (MNXR48603_i), EC 6.1.1.19
   2 H(+) + diphosphate(3-) + AMP + Arg-tRNA(Arg) <-> ATP + L-argininium(1+) + tRNA(Arg)  (intracellular)
   Genes: argS or MetaCyc_GIXL_1357_MONOMER

13. glycine:tRNA(Gly) ligase (AMP-forming) (MNXR48608_i), EC 6.1.1.14
   H(+) + diphosphate(3-) + AMP + glycyl-tRNA(Gly) <-> glycine + ATP + tRNA(Gly)  (intracellular)
   Genes: glyS or MetaCyc_GIXL_819_MONOMER

14. L-Serine:tRNA(Ser) ligase (AMP-forming) (MNXR48615_i), EC 6.1.1.11
   H(+) + diphosphate(3-) + AMP + L-seryl-tRNA(Ser) <-> ATP + L-serine + tRNA(Ser)  (intracellular)
   Genes: serS or MetaCyc_GIXL_1080_MONOMER

15. L-serine:tRNASec ligase (AMP-forming) (MNXR60695_i), EC 6.1.1.11
   H(+) + ATP + L-serine + tRNA(Sec) <-> diphosphate(3-) + AMP + L-seryl-tRNA(Sec)  (intracellular)
   Genes: serS or MetaCyc_GIXL_1080_MONOMER

16. L-Methionine:tRNAMet ligase (AMP-forming) (MNXR48613_i), EC 6.1.1.10
   H(+) + diphosphate(3-) + AMP + Met-tRNA(Met) <-> ATP + L-methionine zwitterion + tRNA(Met)  (intracellular)
   Genes: metG or MetaCyc_GIXL_3276_MONOMER

17. L-Valine:tRNAVal ligase (AMP-forming) (MNXR50045_i), EC 6.1.1.9
   H(+) + diphosphate(3-) + AMP + L-valyl-tRNA(Val) <-> L-valine zwitterion + ATP + tRNA(Val)  (intracellular)
   Genes: HALXA_RS06845 or MetaCyc_GIXL_1418_MONOMER or MetaCyc_GIXL_1968_MONOMER

18. L-Alanine:tRNA(Ala) ligase (AMP-forming) (MNXR39686_i), EC 6.1.1.7
   H(+) + diphosphate(3-) + AMP + Ala-tRNA(Ala) <-> ATP + L-alanine zwitterion + tRNA(Ala)  (intracellular)
   Genes: alaS or HALXA_RS16925 or MetaCyc_GIXL_719_MONOMER

19. L-Lysine:tRNALys ligase (AMP-forming) (MNXR55679_i), EC 6.1.1.6
   H(+) + ATP + L-lysinium(1+) + MNXM95609 <-> diphosphate(3-) + AMP + L-lysyl-tRNA(Lys)  (intracellular)
   Genes: lysS or MetaCyc_GIXL_2841_MONOMER

20. L-Leucine:tRNA(Leu) ligase (AMP-forming) (MNXR48611_i), EC 6.1.1.4
   H(+) + diphosphate(3-) + AMP + Leu-tRNA(Leu) <-> L-leucine zwitterion + ATP + tRNA(Leu)  (intracellular)
   Genes: leuS or leuS

21. L-Threonine:tRNA(Thr) ligase (AMP-forming) (MNXR48616_i), EC 6.1.1.3
   H(+) + diphosphate(3-) + AMP + L-threonyl-tRNA(Thr) <-> L-threonine zwitterion + ATP + tRNA(Thr)  (intracellular)
   Genes: thrS or MetaCyc_GIXL_1622_MONOMER or MetaCyc_GIXL_3504_MONOMER

22. L-Tryptophan -tRNA(Trp) ligase (AMP-forming) (MNXR48617_i), EC 6.1.1.2
   H(+) + diphosphate(3-) + AMP + L-tryptophyl-tRNA(Trp) <-> ATP + tRNA(Trp) + L-tryptophan zwitterion  (intracellular)
   Genes: HALXA_RS02270 or HALXA_RS04490 or MetaCyc_GIXL_479_MONOMER or MetaCyc_GIXL_935_MONOMER

23. L-Tyrosine:tRNA(Tyr) ligase (AMP-forming) (MNXR39679_i), EC 6.1.1.1
   H(+) + diphosphate(3-) + AMP + L-tyrosyl-tRNA(Tyr) <-> ATP + L-tyrosine zwitterion + tRNA(Tyr)  (intracellular)
   Genes: HALXA_RS08875 or MetaCyc_GIXL_1846_MONOMER

24. L-proline:tRNA(Pro) ligase (AMP-forming) (MNXR39691_i), EC 6.1.1.15
   H(+) + diphosphate(3-) + AMP + L-prolyl-tRNA(Pro) <-> L-proline + ATP + tRNA(Pro)  (intracellular)
   Genes: proS or MetaCyc_GIXL_3174_MONOMER

25. L-Glutamate:tRNA(Gln) ligase (AMP-forming) (MNXR59509_i), EC 6.1.1.24
   H(+) + ATP + tRNA(Gln) + L-glutamate <-> diphosphate(3-) + AMP + L-glutamyl-tRNA(Glu)  (intracellular)

Genes: HALXA_RS00205, MetaCyc_GIXL_42_MONOMER, ileS, MetaCyc_GIXL_495_MONOMER, MetaCyc_GIXL_548_MONOMER, hisS, MetaCyc_GIXL_2830_MONOMER, pheS, pheT, MetaCyc_GIXL_482_MONOMER, argS, MetaCyc_GIXL_1357_MONOMER, cysS, MetaCyc_GIXL_2703_MONOMER, glyS, MetaCyc_GIXL_819_MONOMER, aspS, MetaCyc_GIXL_1836_MONOMER, serS, MetaCyc_GIXL_1080_MONOMER, metG, MetaCyc_GIXL_3276_MONOMER, HALXA_RS06845, MetaCyc_GIXL_1418_MONOMER, MetaCyc_GIXL_1968_MONOMER, alaS, HALXA_RS16925, MetaCyc_GIXL_719_MONOMER, lysS, MetaCyc_GIXL_2841_MONOMER, leuS, thrS, MetaCyc_GIXL_1622_MONOMER, MetaCyc_GIXL_3504_MONOMER, HALXA_RS02270, HALXA_RS04490, MetaCyc_GIXL_479_MONOMER, MetaCyc_GIXL_935_MONOMER, HALXA_RS08875, MetaCyc_GIXL_1846_MONOMER, proS, MetaCyc_GIXL_3174_MONOMER, gatD, gatC, gatA, gatE, gatB, MetaCyc_GIXL_2646_MONOMER, MetaCyc_GIXL_2647_MONOMER, MetaCyc_GIXL_2711_MONOMER, MetaCyc_GIXL_3249_MONOMER